One subsystem of Path2Models BMID000000142747, a genome-scale metabolic model of Leptospira interrogans serogroup Icterohaemorrhagiae serovar Lai (strain IPAV): 18 reactions and 16 genes.
The model assigns no subsystems; reactions are grouped by the KEGG pathway of their KEGG reaction, so a group may be only a fragment of its pathway. Arrows are two-way because the pipeline did not curate directions.

1. D-fructose-1,6-bisphosphate D-glyceraldehyde-3-phosphate-lyase (glycerone-phosphate-forming), EC 4.1.2.13
   D-fructofuranose 1,6-bisphosphate(4-) <=> D-glyceraldehyde 3-phosphate + glycerone phosphate  (intracellular)
   Genes: LIF_A1233

2. D-glyceraldehyde-3-phosphate:NAD+ oxidoreductase (phosphorylating), EC 1.2.1.12, 1.2.1.13, 1.2.1.59
   H(+) + NADH(2-) + 3-phosphonato-D-glyceroyl phosphate(4-) <=> D-glyceraldehyde 3-phosphate + NAD(+) + phosphate  (intracellular)
   Genes: LIF_A1383

3. D-glyceraldehyde-3-phosphate aldose-ketose-isomerase, EC 5.3.1.1
   glycerone phosphate <=> D-glyceraldehyde 3-phosphate  (intracellular)
   Genes: LIF_A1377

4. Sedoheptulose-7-phosphate:D-glyceraldehyde-3-phosphate glycolaldehyde transferase, EC 2.2.1.1
   sedoheptulose 7-phosphate(2-) + D-glyceraldehyde 3-phosphate <=> D-xylulose 5-phosphate(2-) + D-ribose 5-phosphate  (intracellular)
   Genes: LIF_A1272 or LIF_A1273 or LIF_A2155 or LIF_A2591

5. D-ribose-5-phosphate aldose-ketose-isomerase, EC 5.3.1.20, 5.3.1.6
   D-ribulose 5-phosphate(2-) <=> D-ribose 5-phosphate  (intracellular)
   Genes: LIF_A0311

6. D-Ribulose-5-phosphate 3-epimerase, EC 5.1.3.1
   D-xylulose 5-phosphate(2-) <=> D-ribulose 5-phosphate(2-)  (intracellular)
   Genes: LIF_A1957

7. D-Fructose 6-phosphate:D-glyceraldehyde-3-phosphate glycolaldehyde transferase, EC 2.2.1.1
   D-xylulose 5-phosphate(2-) + D-erythrose 4-phosphate(2-) <=> D-glyceraldehyde 3-phosphate + beta-D-fructofuranose 6-phosphate(2-)  (intracellular)
   Genes: LIF_A1272 or LIF_A1273 or LIF_A2155 or LIF_A2591

8. D-glyceraldehyde-3-phosphate:NADP+ oxidoreductase (phosphorylating), EC 1.2.1.13, 1.2.1.59
   H(+) + 3-phosphonato-D-glyceroyl phosphate(4-) + NADPH <=> NADP(+) + D-glyceraldehyde 3-phosphate + phosphate  (intracellular)
   Genes: LIF_A1383

9. (S)-Malate:NADP+ oxidoreductase(oxaloacetate-decarboxylating), EC 1.1.1.38, 1.1.1.39, 1.1.1.40, 4.1.1.3
   CO(2) + pyruvate + NADPH <=> NADP(+) + (S)-malate  (intracellular)
   Genes: LIF_A0157

10. (S)-malate:NAD+ oxidoreductase, EC 1.1.1.299, 1.1.1.37, 1.1.1.38
   H(+) + NADH(2-) + oxaloacetate <=> NAD(+) + (S)-malate  (intracellular)
   Genes: LIF_A1738

11. (S)-malate:NAD+ oxidoreductase (decarboxylating), EC 1.1.1.38, 1.1.1.39, 1.1.1.40, 4.1.1.3
   NAD(+) + (S)-malate <=> NADH(2-) + CO(2) + pyruvate  (intracellular)
   Genes: LIF_A0157

12. ATP:oxaloacetate carboxy-lyase (transphosphorylating;phosphoenolpyruvate-forming), EC 4.1.1.49
   CO(2) + ADP + phosphoenolpyruvate <=> ATP + oxaloacetate  (intracellular)
   Genes: LIF_A0216

13. L-Aspartate:2-oxoglutarate aminotransferase, EC 2.6.1.1
   oxaloacetate + L-glutamate <=> 2-oxoglutarate + L-aspartate(1-)  (intracellular)
   Genes: LIF_A1730

14. phosphate:oxaloacetate carboxy-lyase (adding phosphate;phosphoenolpyruvate-forming), EC 4.1.1.31
   H(+) + oxaloacetate + phosphate <=> CO(2) + H2O + phosphoenolpyruvate  (intracellular)
   Genes: LIF_A0216

15. (S)-malate:NADP+ oxidoreductase, EC 1.1.1.299, 1.1.1.82
   H(+) + oxaloacetate + NADPH <=> NADP(+) + (S)-malate  (intracellular)
   Genes: LIF_A1738

16. D-Fructose-1,6-bisphosphate 1-phosphohydrolase, EC 3.1.3.11
   H2O + D-fructofuranose 1,6-bisphosphate(4-) <=> beta-D-fructofuranose 6-phosphate(2-) + phosphate  (intracellular)
   Genes: LIF_A1814 or LIF_B090

17. Sedoheptulose 1,7-bisphosphate D-glyceraldehyde-3-phosphate-lyase, EC 4.1.2.-, 4.1.2.13
   D-erythrose 4-phosphate(2-) + glycerone phosphate <=> sedoheptulose 1,7-bisphosphate(4-)  (intracellular)
   Genes: LIF_A1233

18. ATP:3-phospho-D-glycerate 1-phosphotransferase, EC 2.7.2.3
   3-phosphonato-D-glyceroyl phosphate(4-) + ADP <=> 3-phospho-D-glycerate + ATP  (intracellular)
   Genes: LIF_A1382

Subsystem: Carbon fixation in photosynthetic organisms